Pathway: Metabolic pathways - Streptomyces glycanivorans (part 3 of 5)
KEGG pathway sgly01100
Organism: Streptomyces glycanivorans (Prokaryotes > Bacteria > Actinomycetota > Streptomyces)
The steps and any description are KEGG's general ones. This genome's genes are matched to them by orthology.
Only part of this genome's gene assignments is listed here.

Thiamine biosynthesis, archaea, AIR (+ NAD+) => TMP/TPP (module M00896, partly present):
5. 4-Amino-5-hydroxymethyl-2-methylpyrimidine diphosphate + 2-(2-Carboxy-4-methylthiazol-5-yl)ethyl phosphate <=> Thiamin monophosphate. 4-Amino-5-hydroxymethyl-2-methylpyrimidine diphosphate + 2-(2-Carboxy-4-methylthiazol-5-yl)ethyl phosphate <=> Thiamin monophosphate + Diphosphate + CO2 (R10712, EC 2.5.1.3). Catalysed by thiamine-phosphate pyrophosphorylase: thiE (P8A20_27180).
6. Thiamin monophosphate <=> Thiamin diphosphate. Reaction R00617.

Thiamine salvage pathway, HMP/HET => TMP (module M00899, partly present):
1. 5-(2-Hydroxyethyl)-4-methylthiazole <=> 4-Methyl-5-(2-phosphooxyethyl)thiazole. Reaction R04448.
2. New starting compound: 4-Amino-5-hydroxymethyl-2-methylpyrimidine <=> 4-Amino-2-methyl-5-(phosphooxymethyl)pyrimidine. ATP + 4-Amino-5-hydroxymethyl-2-methylpyrimidine <=> ADP + 4-Amino-2-methyl-5-(phosphooxymethyl)pyrimidine (R03471, EC 2.7.1.49). Catalysed by hydroxymethylpyrimidine/phosphomethylpyrimidine kinase: thiD.
3. 4-Amino-2-methyl-5-(phosphooxymethyl)pyrimidine <=> 4-Amino-5-hydroxymethyl-2-methylpyrimidine diphosphate. Reaction R04509 (thiD), as in step 4 of module M00896.
4. 4-Amino-5-hydroxymethyl-2-methylpyrimidine diphosphate + 4-Methyl-5-(2-phosphooxyethyl)thiazole <=> Thiamin monophosphate. 4-Amino-5-hydroxymethyl-2-methylpyrimidine diphosphate + 4-Methyl-5-(2-phosphooxyethyl)thiazole <=> Diphosphate + Thiamin monophosphate (R03223, EC 2.5.1.3). Catalysed by thiamine-phosphate pyrophosphorylase: thiE.

Serine biosynthesis, glycerate-3P => serine (module M00020, partly present):
1. 3-Phospho-D-glycerate <=> 3-Phosphonooxypyruvate. 3-Phospho-D-glycerate + NAD+ <=> 3-Phosphonooxypyruvate + NADH + H+ (R01513, EC 1.1.1.95). Catalysed by D-3-phosphoglycerate dehydrogenase / 2-oxoglutarate reductase: serA (P8A20_10585).
2. 3-Phosphonooxypyruvate <=> O-Phospho-L-serine. Reaction R04173.
3. O-Phospho-L-serine <=> L-Serine. O-Phospho-L-serine + H2O <=> L-Serine + Orthophosphate (R00582, EC 3.1.3.3). Catalysed by phosphoserine phosphatase: serB (P8A20_28790).

C4-dicarboxylic acid cycle, NADP - malic enzyme type (module M00172, partly present):
1. Phosphoenolpyruvate <=> Oxaloacetate. Orthophosphate + Oxaloacetate <=> H2O + Phosphoenolpyruvate + CO2 (R00345, EC 4.1.1.31). Catalysed by phosphoenolpyruvate carboxylase: ppc (P8A20_21195).
2. Oxaloacetate <=> (S)-Malate. Reaction R00343.
3. (S)-Malate <=> Pyruvate + CO2. Reaction R00216.
4. Pyruvate <=> Phosphoenolpyruvate. ATP + Pyruvate + Orthophosphate <=> AMP + Phosphoenolpyruvate + Diphosphate (R00206, EC 2.7.9.1). Catalysed by pyruvate, orthophosphate dikinase: ppdK (P8A20_24625).

Neocarzinostatin naphthoate moiety biosynthesis, malonyl-CoA => 2-hydroxy-5-methyl-1-naphthoate => 2-hydroxy-7-methoxy-5-methyl-1-naphthoyl-CoA (module M00830, partly present):
1. Malonyl-CoA <=> 2-Hydroxy-5-methyl-1-naphthoate. Reaction R11125.
2. 2-Hydroxy-5-methyl-1-naphthoate <=> 2,7-Dihydroxy-5-methyl-1-naphthoate. 2-Hydroxy-5-methyl-1-naphthoate + 2 Reduced ferredoxin + 2 H+ + Oxygen <=> 2,7-Dihydroxy-5-methyl-1-naphthoate + 2 Oxidized ferredoxin + H2O (R10796, EC 1.14.15.31). Catalysed by 2-hydroxy-5-methyl-1-naphthoate 7-hydroxylase: P8A20_04140, P8A20_15335, P8A20_23240, P8A20_28330, P8A20_31995.
3. 2,7-Dihydroxy-5-methyl-1-naphthoate <=> 2-Hydroxy-7-methoxy-5-methyl-1-naphthoate. Reaction R10963.
4. 2-Hydroxy-7-methoxy-5-methyl-1-naphthoate <=> 2-Hydroxy-7-methoxy-5-methyl-1-naphthoyl-CoA. ATP + 2-Hydroxy-7-methoxy-5-methyl-1-naphthoate + CoA <=> AMP + Diphosphate + 2-Hydroxy-7-methoxy-5-methyl-1-naphthoyl-CoA (R10771, EC 6.2.1.43). Catalysed by 2-hydroxy-7-methoxy-5-methyl-1-naphthoate---CoA ligase: P8A20_29290.

Glycogen degradation, glycogen => glucose-6P (module M00855, partly present):
1. Starch <=> D-Glucose 1-phosphate. Starch + Orthophosphate <=> Amylose + D-Glucose 1-phosphate (R02111, EC 2.4.1.1). Catalysed by glycogen phosphorylase: glgP (P8A20_10965); 4-alpha-glucanotransferase: malQ (P8A20_23900).
2. D-Glucose 1-phosphate <=> D-Glucose 6-phosphate (R08639, EC 5.4.2.2). Catalysed by phosphoglucomutase: pgm.

Guanine ribonucleotide degradation, GMP => Urate (module M00959, partly present):
1. GMP <=> Guanosine. GMP + H2O <=> Guanosine + Orthophosphate (R01227, EC 3.1.3.5). Catalysed by 5'-nucleotidase: P8A20_22830.
2. Guanosine <=> Guanine. Guanosine + Orthophosphate <=> Guanine + alpha-D-Ribose 1-phosphate (R02147, EC 2.4.2.1). Catalysed by purine-nucleoside/S-methyl-5'-thioadenosine phosphorylase / adenosine deaminase: pgeF.
3. Guanine <=> Xanthine. Reaction R01676.
4. Xanthine <=> Urate. Reaction R02103 or R02107.

Further reactions:
- Acetoacetyl-[acp] <=> (3R)-3-Hydroxybutanoyl-[acyl-carrier protein]. (3R)-3-Hydroxybutanoyl-[acyl-carrier protein] + NADP+ <=> Acetoacetyl-[acp] + NADPH + H+ (R04533, EC 1.1.1.100). Catalysed by 3-oxoacyl-[acyl-carrier protein] reductase: P8A20_01610, fabG (P8A20_18960), P8A20_20560, P8A20_28650, fabG (P8A20_28750), fabG (P8A20_32055), P8A20_33890, P8A20_34995.
- But-2-enoyl-[acyl-carrier protein] <=> Butyryl-[acp]. Butyryl-[acp] + NADP+ <=> But-2-enoyl-[acyl-carrier protein] + NADPH + H+ (R04430, EC 1.3.1.104). Catalysed by enoyl-[acyl-carrier protein] reductase III: P8A20_31045.
- Butyryl-[acp] + Malonyl-[acyl-carrier protein] <=> 3-Oxohexanoyl-[acp]. Butyryl-[acp] + Malonyl-[acyl-carrier protein] <=> 3-Oxohexanoyl-[acp] + CO2 + Acyl-carrier protein (R04952, EC 2.3.1.179). Catalysed by 3-oxoacyl-[acyl-carrier-protein] synthase II: fabF.
- 3-Oxohexanoyl-[acp] <=> (3R)-3-Hydroxyhexanoyl-[acyl-carrier protein]. (3R)-3-Hydroxyhexanoyl-[acyl-carrier protein] + NADP+ <=> 3-Oxohexanoyl-[acp] + NADPH + H+ (R04953, EC 1.1.1.100). Catalysed by 3-oxoacyl-[acyl-carrier protein] reductase: P8A20_01610, fabG, P8A20_20560, P8A20_28650, P8A20_33890, P8A20_34995.
- trans-Hex-2-enoyl-[acp] <=> Hexanoyl-[acp]. Hexanoyl-[acp] + NADP+ <=> trans-Hex-2-enoyl-[acp] + NADPH + H+ (R04956, EC 1.3.1.104). Catalysed by enoyl-[acyl-carrier protein] reductase III: P8A20_31045.
- Hexanoyl-[acp] + Malonyl-[acyl-carrier protein] <=> 3-Oxooctanoyl-[acp]. Hexanoyl-[acp] + Malonyl-[acyl-carrier protein] <=> 3-Oxooctanoyl-[acp] + CO2 + Acyl-carrier protein (R04957, EC 2.3.1.179). Catalysed by 3-oxoacyl-[acyl-carrier-protein] synthase II: fabF.
- 3-Oxooctanoyl-[acp] <=> (3R)-3-Hydroxyoctanoyl-[acyl-carrier protein]. (3R)-3-Hydroxyoctanoyl-[acyl-carrier protein] + NADP+ <=> 3-Oxooctanoyl-[acp] + NADPH + H+ (R04536, EC 1.1.1.100). Catalysed by 3-oxoacyl-[acyl-carrier protein] reductase: P8A20_01610, fabG, P8A20_20560, P8A20_28650, P8A20_33890, P8A20_34995.
- trans-Oct-2-enoyl-[acp] <=> Octanoyl-[acp]. Octanoyl-[acp] + NADP+ <=> trans-Oct-2-enoyl-[acp] + NADPH + H+ (R04959, EC 1.3.1.104). Catalysed by enoyl-[acyl-carrier protein] reductase III: P8A20_31045.
- Octanoyl-[acp] + Malonyl-[acyl-carrier protein] <=> 3-Oxodecanoyl-[acp]. Octanoyl-[acp] + Malonyl-[acyl-carrier protein] <=> 3-Oxodecanoyl-[acp] + CO2 + Acyl-carrier protein (R04960, EC 2.3.1.179). Catalysed by 3-oxoacyl-[acyl-carrier-protein] synthase II: fabF.
- 3-Oxodecanoyl-[acp] <=> (3R)-3-Hydroxydecanoyl-[acyl-carrier protein]. (3R)-3-Hydroxydecanoyl-[acyl-carrier protein] + NADP+ <=> 3-Oxodecanoyl-[acp] + NADPH (R04534, EC 1.1.1.100). Catalysed by 3-oxoacyl-[acyl-carrier protein] reductase: P8A20_01610, fabG, P8A20_20560, P8A20_28650, P8A20_33890, P8A20_34995.
- trans-Dec-2-enoyl-[acp] <=> Decanoyl-[acp]. Decanoyl-[acp] + NADP+ <=> trans-Dec-2-enoyl-[acp] + NADPH + H+ (R04962, EC 1.3.1.104). Catalysed by enoyl-[acyl-carrier protein] reductase III: P8A20_31045.
- Decanoyl-[acp] + Malonyl-[acyl-carrier protein] <=> 3-Oxododecanoyl-[acp]. Decanoyl-[acp] + Malonyl-[acyl-carrier protein] <=> 3-Oxododecanoyl-[acp] + CO2 + Acyl-carrier protein (R04963, EC 2.3.1.179). Catalysed by 3-oxoacyl-[acyl-carrier-protein] synthase II: fabF.
- 3-Oxododecanoyl-[acp] <=> (3R)-3-Hydroxydodecanoyl-[acyl-carrier protein]. (3R)-3-Hydroxydodecanoyl-[acyl-carrier protein] + NADP+ <=> 3-Oxododecanoyl-[acp] + NADPH + H+ (R04964, EC 1.1.1.100). Catalysed by 3-oxoacyl-[acyl-carrier protein] reductase: P8A20_01610, fabG, P8A20_20560, P8A20_28650, P8A20_33890, P8A20_34995.
- trans-Dodec-2-enoyl-[acp] <=> Dodecanoyl-[acyl-carrier protein]. Dodecanoyl-[acyl-carrier protein] + NADP+ <=> trans-Dodec-2-enoyl-[acp] + NADPH + H+ (R04725, EC 1.3.1.104). Catalysed by enoyl-[acyl-carrier protein] reductase III: P8A20_31045.
- Dodecanoyl-[acyl-carrier protein] + Malonyl-[acyl-carrier protein] <=> 3-Oxotetradecanoyl-[acp]. Dodecanoyl-[acyl-carrier protein] + Malonyl-[acyl-carrier protein] <=> 3-Oxotetradecanoyl-[acp] + CO2 + Acyl-carrier protein (R04726, EC 2.3.1.179). Catalysed by 3-oxoacyl-[acyl-carrier-protein] synthase II: fabF.
- 3-Oxotetradecanoyl-[acp] <=> (3R)-3-Hydroxytetradecanoyl-[acyl-carrier protein]. (3R)-3-Hydroxytetradecanoyl-[acyl-carrier protein] + NADP+ <=> 3-Oxotetradecanoyl-[acp] + NADPH + H+ (R04566, EC 1.1.1.100). Catalysed by 3-oxoacyl-[acyl-carrier protein] reductase: P8A20_01610, fabG, P8A20_20560, P8A20_28650, P8A20_33890, P8A20_34995.
- trans-Tetradec-2-enoyl-[acp] <=> Tetradecanoyl-[acp]. Tetradecanoyl-[acp] + NADP+ <=> trans-Tetradec-2-enoyl-[acp] + NADPH + H+ (R04967, EC 1.3.1.104). Catalysed by enoyl-[acyl-carrier protein] reductase III: P8A20_31045.
- Tetradecanoyl-[acp] + Malonyl-[acyl-carrier protein] <=> 3-Oxohexadecanoyl-[acp]. Tetradecanoyl-[acp] + Malonyl-[acyl-carrier protein] <=> 3-Oxohexadecanoyl-[acp] + CO2 + Acyl-carrier protein (R04968, EC 2.3.1.179). Catalysed by 3-oxoacyl-[acyl-carrier-protein] synthase II: fabF.
- 3-Oxohexadecanoyl-[acp] <=> (3R)-3-Hydroxypalmitoyl-[acyl-carrier protein]. (3R)-3-Hydroxypalmitoyl-[acyl-carrier protein] + NADP+ <=> 3-Oxohexadecanoyl-[acp] + NADPH + H+ (R04543, EC 1.1.1.100). Catalysed by 3-oxoacyl-[acyl-carrier protein] reductase: P8A20_01610, fabG, P8A20_20560, P8A20_28650, P8A20_33890, P8A20_34995.
- trans-Hexadec-2-enoyl-[acp] <=> Hexadecanoyl-[acp]. Hexadecanoyl-[acp] + NADP+ <=> trans-Hexadec-2-enoyl-[acp] + NADPH + H+ (R04970, EC 1.3.1.104). Catalysed by enoyl-[acyl-carrier protein] reductase III: P8A20_31045.
- 3-Hydroxypropionyl-CoA <=> Propenoyl-CoA. 3-Hydroxypropionyl-CoA <=> Propenoyl-CoA + H2O (R03045, EC 4.2.1.17). Catalysed by enoyl-CoA hydratase: P8A20_10875.
- Long-chain trans-2-enoyl-[acyl-carrier protein] => Long-chain acyl-[acyl-carrier protein]. Long-chain acyl-[acyl-carrier protein] + NAD+ <=> Long-chain trans-2-enoyl-[acyl-carrier protein] + NADH + H+ (R13261, EC 1.3.1.118). Catalysed by meromycolic acid enoyl-[acyl-carrier protein] reductase: fabI (P8A20_28755).
- Very-long-chain trans-2-enoyl-[acyl-carrier protein] => Very-long-chain acyl-[acyl-carrier protein]. Very-long-chain acyl-[acyl-carrier protein] + NAD+ <=> Very-long-chain trans-2-enoyl-[acyl-carrier protein] + NADH + H+ (R13265, EC 1.3.1.118). Catalysed by meromycolic acid enoyl-[acyl-carrier protein] reductase: fabI.
- Ultra-long-chain mono-unsaturated trans-2-enoyl-[acyl-carrier protein] <=> Ultra-long-chain mono-unsaturated acyl-[acyl-carrier protein]. Ultra-long-chain mono-unsaturated acyl-[acyl-carrier protein] + NAD+ <=> Ultra-long-chain mono-unsaturated trans-2-enoyl-[acyl-carrier protein] + NADH + H+ (R13269, EC 1.3.1.118). Catalysed by meromycolic acid enoyl-[acyl-carrier protein] reductase: fabI.
- Ultra-long-chain di-unsaturated trans-2-enoyl-[acyl-carrier protein] <=> Ultra-long-chain di-unsaturated acyl-[acyl-carrier protein]. Ultra-long-chain di-unsaturated acyl-[acyl-carrier protein] + NAD+ <=> Ultra-long-chain di-unsaturated trans-2-enoyl-[acyl-carrier protein] + NADH + H+ (R13273, EC 1.3.1.118). Catalysed by meromycolic acid enoyl-[acyl-carrier protein] reductase: fabI.
- (2S)-Ethylmalonyl-CoA <=> (2R)-Ethylmalonyl-CoA (R09979, EC 5.1.99.1). Catalysed by methylmalonyl-CoA/ethylmalonyl-CoA epimerase: mce.
- (2R)-Ethylmalonyl-CoA <=> (2S)-Methylsuccinyl-CoA (R09292, EC 5.4.99.63). Catalysed by ethylmalonyl-CoA mutase: P8A20_04850.
- 2-Oxoglutarate <=> L-Glutamate. L-Glutamate + NADP+ + H2O <=> 2-Oxoglutarate + Ammonia + NADPH + H+ (R00248, EC 1.4.1.13, 1.4.1.3, 1.4.1.4). Catalysed by glutamate dehydrogenase (NAD(P)+): P8A20_28290; glutamate dehydrogenase (NADP+): gdhA (P8A20_13285); glutamate synthase (NADPH) large chain: gltB (P8A20_27625).
- 3-Phospho-D-glyceroyl phosphate <=> D-Glyceraldehyde 3-phosphate. D-Glyceraldehyde 3-phosphate + Orthophosphate + NAD+ <=> 3-Phospho-D-glyceroyl phosphate + NADH + H+ (R01061, EC 1.2.1.12). Catalysed by glyceraldehyde 3-phosphate dehydrogenase (phosphorylating): gap (P8A20_27970).
- D-Fructose 1,6-bisphosphate <=> D-Fructose 6-phosphate. D-Fructose 1,6-bisphosphate + H2O <=> D-Fructose 6-phosphate + Orthophosphate (R00762, EC 3.1.3.11). Catalysed by fructose-1,6-bisphosphatase II: glpX (P8A20_12760).
- GTP <=> Formamidopyrimidine nucleoside triphosphate. GTP + H2O <=> Formamidopyrimidine nucleoside triphosphate (R00428, EC 3.5.4.16). Catalysed by GTP cyclohydrolase IA: folE (P8A20_19740).
- Formamidopyrimidine nucleoside triphosphate <=> 2,5-Diaminopyrimidine nucleoside triphosphate. Formamidopyrimidine nucleoside triphosphate + H2O <=> 2,5-Diaminopyrimidine nucleoside triphosphate + Formate (R05046, EC 3.5.4.16). Catalysed by GTP cyclohydrolase IA: folE.
- 2,5-Diaminopyrimidine nucleoside triphosphate <=> 2,5-Diamino-6-(5'-triphosphoryl-3',4'-trihydroxy-2'-oxopentyl)-amino-4-oxopyrimidine (R05048, EC 3.5.4.16). Catalysed by GTP cyclohydrolase IA: folE.
- 2,5-Diamino-6-(5'-triphosphoryl-3',4'-trihydroxy-2'-oxopentyl)-amino-4-oxopyrimidine <=> 7,8-Dihydroneopterin 3'-triphosphate. 7,8-Dihydroneopterin 3'-triphosphate + H2O <=> 2,5-Diamino-6-(5'-triphosphoryl-3',4'-trihydroxy-2'-oxopentyl)-amino-4-oxopyrimidine (R04639, EC 3.5.4.16). Catalysed by GTP cyclohydrolase IA: folE.
- 7,8-Dihydroneopterin <=> 6-(Hydroxymethyl)-7,8-dihydropterin. 7,8-Dihydroneopterin <=> Glycolaldehyde + 6-(Hydroxymethyl)-7,8-dihydropterin (R03504, EC 4.1.2.25). Catalysed by 7,8-dihydroneopterin aldolase/epimerase/oxygenase: folB (P8A20_19760).
- 6-(Hydroxymethyl)-7,8-dihydropterin <=> 6-Hydroxymethyl-7,8-dihydropterin diphosphate. ATP + 6-(Hydroxymethyl)-7,8-dihydropterin <=> AMP + 6-Hydroxymethyl-7,8-dihydropterin diphosphate (R03503, EC 2.7.6.3). Catalysed by 2-amino-4-hydroxy-6-hydroxymethyldihydropteridine diphosphokinase: folK (P8A20_19755).
- 6-(Hydroxymethyl)-7,8-dihydropterin <=> Dihydropteroate. 6-(Hydroxymethyl)-7,8-dihydropterin + 4-Aminobenzoate <=> Dihydropteroate + H2O (R03066, EC 2.5.1.15). Catalysed by dihydropteroate synthase: folP (P8A20_19770).
- 6-Hydroxymethyl-7,8-dihydropterin diphosphate <=> Dihydropteroate. 6-Hydroxymethyl-7,8-dihydropterin diphosphate + 4-Aminobenzoate <=> Diphosphate + Dihydropteroate (R03067, EC 2.5.1.15). Catalysed by dihydropteroate synthase: folP.
- 5'-Methylthioadenosine <=> S-Methyl-5-thio-D-ribose 1-phosphate. 5'-Methylthioadenosine + Orthophosphate <=> Adenine + S-Methyl-5-thio-D-ribose 1-phosphate (R01402, EC 2.4.2.28). Catalysed by purine-nucleoside/S-methyl-5'-thioadenosine phosphorylase / adenosine deaminase: pgeF.
- S-Methyl-5-thio-D-ribose 1-phosphate <=> S-Methyl-5-thio-D-ribulose 1-phosphate (R04420, EC 5.3.1.23). Catalysed by methylthioribose-1-phosphate isomerase: mtnA (P8A20_21880).
- Cobalt-sirohydrochlorin <=> Cobalt-factor III. Cobalt-sirohydrochlorin + S-Adenosyl-L-methionine <=> Cobalt-factor III + S-Adenosyl-L-homocysteine (R05808, EC 2.1.1.151). Catalysed by precorrin-2 C20-methyltransferase / precorrin-3B C17-methyltransferase: cobJ (P8A20_17345).
- Cobalt-precorrin 4 <=> Cobalt-precorrin 5A. Cobalt-precorrin 4 + S-Adenosyl-L-methionine <=> Cobalt-precorrin 5A + S-Adenosyl-L-homocysteine (R05810, EC 2.1.1.271). Catalysed by precorrin-4/cobalt-precorrin-4 C11-methyltransferase: cobM (P8A20_17370).
- Cobalt-dihydro-precorrin 6 <=> Cobalt-precorrin 7. Cobalt-dihydro-precorrin 6 + S-Adenosyl-L-methionine <=> Cobalt-precorrin 7 + S-Adenosyl-L-homocysteine + CO2 (R07774, EC 2.1.1.196). Catalysed by precorrin-6B C5,15-methyltransferase / cobalt-precorrin-6B C5,C15-methyltransferase: cbiE (P8A20_17375), cbiE (P8A20_30760).
- Cobalt-precorrin 7 <=> Cobalt-precorrin 8. Cobalt-precorrin 7 + S-Adenosyl-L-methionine <=> Cobalt-precorrin 8 + S-Adenosyl-L-homocysteine (R07775, EC 2.1.1.289). Catalysed by precorrin-6B C5,15-methyltransferase / cobalt-precorrin-6B C5,C15-methyltransferase: cbiE.
- 15-cis-Phytoene <=> all-trans-Phytofluene. 15-cis-Phytoene + Acceptor <=> all-trans-Phytofluene + Reduced acceptor (R09692, EC 1.3.99.28, 1.3.99.29, 1.3.99.31). Catalysed by phytoene desaturase: crtI (P8A20_01750).
- all-trans-Phytofluene <=> all-trans-zeta-Carotene. all-trans-Phytofluene + Acceptor <=> all-trans-zeta-Carotene + Reduced acceptor (R04787, EC 1.3.99.28, 1.3.99.29, 1.3.99.31). Catalysed by phytoene desaturase: crtI.
- all-trans-zeta-Carotene <=> all-trans-Neurosporene. all-trans-zeta-Carotene + Reduced acceptor + Oxygen <=> all-trans-Neurosporene + 2 H2O + Acceptor (R04798, EC 1.3.99.26, 1.3.99.28, 1.3.99.31). Catalysed by phytoene desaturase: crtI.
- all-trans-Neurosporene <=> Lycopene. all-trans-Neurosporene + Reduced acceptor + Oxygen <=> Lycopene + Acceptor + 2 H2O (R04800, EC 1.3.99.26, 1.3.99.31). Catalysed by phytoene desaturase: crtI.
- 2-Phospho-D-glycerate <=> Phosphoenolpyruvate. 2-Phospho-D-glycerate <=> Phosphoenolpyruvate + H2O (R00658, EC 4.2.1.11). Catalysed by enolase 1/2/3: eno (P8A20_21360).
- Phosphoenolpyruvate <=> Pyruvate. ATP + Pyruvate <=> ADP + Phosphoenolpyruvate (R00200, EC 2.7.1.40). Catalysed by pyruvate kinase: pyk (P8A20_11110), pyk (P8A20_27705).
- Dolichyl phosphate D-mannose + [Protein]-L-serine <=> (Man)1 (Ser/Thr)1. Dolichyl phosphate D-mannose + [Protein]-L-serine <=> Dolichyl phosphate + G13027 (R07620, EC 2.4.1.109). Catalysed by dolichyl-phosphate-mannose-protein mannosyltransferase: P8A20_21075.
- 5-Aminopentanoate <=> 5-Oxopentanoate. 5-Aminopentanoate + 2-Oxoglutarate <=> 5-Oxopentanoate + L-Glutamate (R02274, EC 2.6.1.48). Catalysed by 4-aminobutyrate aminotransferase / (S)-3-amino-2-methylpropionate transaminase / 5-aminovalerate transaminase: gabT.
- 5-Oxopentanoate <=> Glutarate. 5-Oxopentanoate + NAD+ + H2O <=> Glutarate + NADH + H+ (R02401, EC 1.2.1.20). Catalysed by succinate-semialdehyde dehydrogenase / glutarate-semialdehyde dehydrogenase: P8A20_34895.
- (S)-2-Hydroxyglutarate <=> 2-Oxoglutarate. (S)-2-Hydroxyglutarate + Quinone <=> 2-Oxoglutarate + Hydroquinone (R12217, EC 1.1.5.13). Catalysed by (S)-2-hydroxyglutarate dehydrogenase: lhgO (P8A20_16840).
- Precorrin 2 <=> Precorrin 3A. S-Adenosyl-L-methionine + Precorrin 2 <=> S-Adenosyl-L-homocysteine + Precorrin 3A + H+ (R03948, EC 2.1.1.130). Catalysed by precorrin-2 C20-methyltransferase / precorrin-3B C17-methyltransferase: cobJ.
- Precorrin 3B <=> Precorrin 4. S-Adenosyl-L-methionine + Precorrin 3B <=> S-Adenosyl-L-homocysteine + Precorrin 4 (R05180, EC 2.1.1.131). Catalysed by precorrin-2 C20-methyltransferase / precorrin-3B C17-methyltransferase: cobJ.
- Precorrin 4 <=> Precorrin 5. S-Adenosyl-L-methionine + Precorrin 4 <=> S-Adenosyl-L-homocysteine + Precorrin 5 (R05181, EC 2.1.1.133). Catalysed by precorrin-4/cobalt-precorrin-4 C11-methyltransferase: cobM.
- Precorrin 6Y <=> Precorrin 8X. 2 S-Adenosyl-L-methionine + Precorrin 6Y <=> 2 S-Adenosyl-L-homocysteine + Precorrin 8X + CO2 (R05149, EC 2.1.1.132). Catalysed by precorrin-6B C5,15-methyltransferase / cobalt-precorrin-6B C5,C15-methyltransferase: cbiE.
- Hydrogenobyrinate a,c diamide <=> Cob(II)yrinate a,c diamide. Hydrogenobyrinate a,c diamide + Cobalt ion + ATP + H2O <=> Cob(II)yrinate a,c diamide + Orthophosphate + ADP + H+ (R05227, EC 6.6.1.2). Catalysed by cobaltochelatase CobN: cobN (P8A20_17330).
- Glycine <=> L-Serine. 5,10-Methylenetetrahydrofolate + Glycine + H2O <=> Tetrahydrofolate + L-Serine (R00945, EC 2.1.2.1). Catalysed by glycine hydroxymethyltransferase: glyA (P8A20_10820), glyA (P8A20_11395), glyA (P8A20_11505).
- Pretetramid <=> 6-Methylpretetramide. S-Adenosyl-L-methionine + Pretetramid <=> S-Adenosyl-L-homocysteine + 6-Methylpretetramide (R09189, EC 2.1.1.-). Catalysed by C-methyltransferase: P8A20_35115.
- Glycolate + Oxygen <=> Glyoxylate + Hydrogen peroxide (R00475, EC 1.1.3.15). Catalysed by glycolate dehydrogenase FAD-linked subunit: P8A20_11875.
- Malonyl-[acp] methyl ester <=> 3-Ketoglutaryl-[acp] methyl ester. Malonyl-[acp] methyl ester + Malonyl-[acyl-carrier protein] <=> 3-Ketoglutaryl-[acp] methyl ester + CO2 + Acyl-carrier protein (R10115, EC 2.3.1.179). Catalysed by 3-oxoacyl-[acyl-carrier-protein] synthase II: fabF.
- 3-Ketoglutaryl-[acp] methyl ester <=> 3-Hydroxyglutaryl-[acp] methyl ester. 3-Ketoglutaryl-[acp] methyl ester + NADPH + H+ <=> 3-Hydroxyglutaryl-[acp] methyl ester + NADP+ (R10116, EC 1.1.1.100). Catalysed by 3-oxoacyl-[acyl-carrier protein] reductase: P8A20_01610, fabG, P8A20_20560, P8A20_28650, P8A20_33890, P8A20_34995.
- Glutaryl-[acp] methyl ester <=> 3-Ketopimeloyl-[acp] methyl ester. Glutaryl-[acp] methyl ester + Malonyl-[acyl-carrier protein] <=> 3-Ketopimeloyl-[acp] methyl ester + CO2 + Acyl-carrier protein (R10119, EC 2.3.1.179). Catalysed by 3-oxoacyl-[acyl-carrier-protein] synthase II: fabF.
- 3-Ketopimeloyl-[acp] methyl ester <=> 3-Hydroxypimeloyl-[acp] methyl ester. 3-Ketopimeloyl-[acp] methyl ester + NADPH + H+ <=> 3-Hydroxypimeloyl-[acp] methyl ester + NADP+ (R10120, EC 1.1.1.100). Catalysed by 3-oxoacyl-[acyl-carrier protein] reductase: P8A20_01610, fabG, P8A20_20560, P8A20_28650, P8A20_33890, P8A20_34995.
- 2,5-Diamino-6-(5-phospho-D-ribosylamino)pyrimidin-4(3H)-one <=> 5-Amino-6-(5'-phosphoribosylamino)uracil. 2,5-Diamino-6-(5-phospho-D-ribosylamino)pyrimidin-4(3H)-one + H2O <=> 5-Amino-6-(5'-phosphoribosylamino)uracil + Ammonia (R03459, EC 3.5.4.26). Catalysed by diaminohydroxyphosphoribosylaminopyrimidine deaminase / 5-amino-6-(5-phosphoribosylamino)uracil reductase: ribD (P8A20_31460).
- 5-Amino-6-(5'-phosphoribosylamino)uracil <=> 5-Amino-6-(5'-phospho-D-ribitylamino)uracil. 5-Amino-6-(5'-phospho-D-ribitylamino)uracil + NADP+ <=> 5-Amino-6-(5'-phosphoribosylamino)uracil + NADPH + H+ (R03458, EC 1.1.1.193). Catalysed by diaminohydroxyphosphoribosylaminopyrimidine deaminase / 5-amino-6-(5-phosphoribosylamino)uracil reductase: ribD.
- 5-Amino-6-(1-D-ribitylamino)uracil + L-3,4-Dihydroxybutan-2-one 4-phosphate <=> 6,7-Dimethyl-8-(D-ribityl)lumazine. 5-Amino-6-(1-D-ribitylamino)uracil + L-3,4-Dihydroxybutan-2-one 4-phosphate <=> 6,7-Dimethyl-8-(D-ribityl)lumazine + 2 H2O + Orthophosphate (R04457, EC 2.5.1.78). Catalysed by 6,7-dimethyl-8-ribityllumazine synthase: ribH (P8A20_31480).
- 4-Hydroxybenzoate + all-trans-Polyprenyl diphosphate <=> 4-Hydroxy-3-polyprenylbenzoate. all-trans-Polyprenyl diphosphate + 4-Hydroxybenzoate <=> 4-Hydroxy-3-polyprenylbenzoate + Diphosphate (R05000, EC 2.5.1.39). Catalysed by 4-hydroxybenzoate polyprenyltransferase: mqnP (P8A20_20465).
- D-Xylulose <=> D-Xylulose 5-phosphate. ATP + D-Xylulose <=> ADP + D-Xylulose 5-phosphate (R01639, EC 2.7.1.17). Catalysed by xylulokinase: xylB (P8A20_03975), P8A20_24745.
- L-Homoserine <=> O-Phospho-L-homoserine. ATP + L-Homoserine <=> ADP + O-Phospho-L-homoserine (R01771, EC 2.7.1.39). Catalysed by homoserine kinase: thrB (P8A20_11435).
- L-Cystathionine <=> L-Homocysteine. L-Cystathionine + H2O <=> L-Homocysteine + Ammonia + Pyruvate (R01286, EC 4.4.1.13). Catalysed by cysteine-S-conjugate beta-lyase: P8A20_19135, P8A20_33070.
- L-Homocysteine <=> L-Methionine. 5-Methyltetrahydrofolate + L-Homocysteine <=> Tetrahydrofolate + L-Methionine (R00946, EC 2.1.1.13). Catalysed by 5-methyltetrahydrofolate--homocysteine methyltransferase: metH (P8A20_29715).
- L-Homocysteine <=> L-Methionine. 5-Methyltetrahydropteroyltri-L-glutamate + L-Homocysteine <=> Tetrahydropteroyltri-L-glutamate + L-Methionine (R04405, EC 2.1.1.14). Catalysed by 5-methyltetrahydropteroyltriglutamate--homocysteine methyltransferase: metE (P8A20_01790).
- Cob(II)yrinate a,c diamide <=> Adenosyl cobyrinate a,c diamide. 2 ATP + 2 Cob(II)yrinate a,c diamide + [Reduced NADPH---hemoprotein reductase] <=> 2 Triphosphate + 2 Adenosyl cobyrinate a,c diamide + [Oxidized NADPH---hemoprotein reductase] (R12184, EC 2.5.1.17). Catalysed by cob(I)alamin adenosyltransferase: cobO (P8A20_28555).
- Adenosyl cobyrinate a,c diamide <=> Adenosyl cobyrinate hexaamide. Adenosyl cobyrinate a,c diamide + 4 L-Glutamine + 4 ATP + 4 H2O <=> Adenosyl cobyrinate hexaamide + 4 L-Glutamate + 4 Orthophosphate + 4 ADP (R05225, EC 6.3.5.10). Catalysed by adenosylcobyric acid synthase: P8A20_28565.
- Dimethylbenzimidazole <=> N1-(5-Phospho-alpha-D-ribosyl)-5,6-dimethylbenzimidazole. Nicotinate D-ribonucleotide + Dimethylbenzimidazole <=> Nicotinate + N1-(5-Phospho-alpha-D-ribosyl)-5,6-dimethylbenzimidazole + H+ (R04148, EC 2.4.2.21). Catalysed by nicotinate-nucleotide--dimethylbenzimidazole phosphoribosyltransferase: cobT (P8A20_26865).
- Adenosine-GDP-cobinamide + alpha-Ribazole <=> Cobamide coenzyme. Cobamide coenzyme + GMP <=> Adenosine-GDP-cobinamide + alpha-Ribazole (R05223, EC 2.7.8.26). Catalysed by adenosylcobinamide-GDP ribazoletransferase: P8A20_26855.
- Phenylacetic acid <=> Phenylacetyl-CoA. ATP + Phenylacetic acid + CoA <=> AMP + Diphosphate + Phenylacetyl-CoA (R02539, EC 6.2.1.30). Catalysed by phenylacetate-CoA ligase: paaF (P8A20_35055).
- Phenylacetyl-CoA <=> 2-(1,2-Epoxy-1,2-dihydrophenyl)acetyl-CoA. Phenylacetyl-CoA + Oxygen + NADPH + H+ <=> 2-(1,2-Epoxy-1,2-dihydrophenyl)acetyl-CoA + H2O + NADP+ (R09838, EC 1.14.13.149). Catalysed by ring-1,2-phenylacetyl-CoA epoxidase subunit PaaA: paaA (P8A20_18360); ring-1,2-phenylacetyl-CoA epoxidase subunit PaaB: paaB (P8A20_18355); ring-1,2-phenylacetyl-CoA epoxidase subunit PaaC: paaC (P8A20_18350); ring-1,2-phenylacetyl-CoA epoxidase subunit PaaD: paaJ (P8A20_18345).
- 5-Carboxy-2-pentenoyl-CoA <=> (3S)-3-Hydroxyadipyl-CoA. 5-Carboxy-2-pentenoyl-CoA + H2O <=> (3S)-3-Hydroxyadipyl-CoA (R06942, EC 4.2.1.17). Catalysed by enoyl-CoA hydratase: P8A20_10875.
- Coproporphyrinogen III <=> Coproporphyrin III. Coproporphyrinogen III + 3 Oxygen <=> Coproporphyrin III + 3 Hydrogen peroxide (R04178, EC 1.3.3.15). Catalysed by protoporphyrinogen/coproporphyrinogen III oxidase: hemG.
- 3-Hydroxy-L-kynurenine <=> 3-Hydroxyanthranilate. 3-Hydroxy-L-kynurenine + H2O <=> 3-Hydroxyanthranilate + L-Alanine (R02668, EC 3.7.1.3). Catalysed by kynureninase: kynU (P8A20_19155).
- Glycine <=> Iminoglycine. Glycine + Oxygen <=> Iminoglycine + Hydrogen peroxide (R07463, EC 1.4.3.19). Catalysed by glycine oxidase: thiO (P8A20_27160).
- (Z)-But-2-ene-1,2,3-tricarboxylate <=> (2S,3R)-3-Hydroxybutane-1,2,3-tricarboxylate. (2S,3R)-3-Hydroxybutane-1,2,3-tricarboxylate <=> (Z)-But-2-ene-1,2,3-tricarboxylate + H2O (R04425, EC 4.2.1.99). Catalysed by aconitate hydratase A / 2-methylisocitrate dehydratase: acnA.
- L-Leucine <=> 4-Methyl-2-oxopentanoate. L-Leucine + 2-Oxoglutarate <=> 4-Methyl-2-oxopentanoate + L-Glutamate (R01090, EC 2.6.1.42). Catalysed by branched-chain amino acid aminotransferase: P8A20_10515, P8A20_30855.
- 4-Methyl-2-oxopentanoate + Thiamin diphosphate <=> 3-Methyl-1-hydroxybutyl-ThPP + CO2 (R07601, EC 1.2.4.4). Catalysed by 2-oxoisovalerate dehydrogenase E1 component subunit alpha: pdhA (P8A20_18395), pdhA (P8A20_18470); 2-oxoisovalerate dehydrogenase E1 component subunit beta: P8A20_18475.
- 3-Methyl-1-hydroxybutyl-ThPP + Enzyme N6-(lipoyl)lysine <=> [Dihydrolipoyllysine-residue (2-methylpropanoyl)transferase] S-(3-methylbutanoyl)dihydrolipoyllysine + Thiamin diphosphate (R07602, EC 1.2.4.4). Catalysed by 2-oxoisovalerate dehydrogenase E1 component subunit alpha: pdhA; 2-oxoisovalerate dehydrogenase E1 component subunit beta: P8A20_18475.
- 3-Methylbutanoyl-CoA <=> 3-Methylcrotonyl-CoA. 3-Methylbutanoyl-CoA + FAD <=> 3-Methylcrotonyl-CoA + FADH2 (R04095, EC 1.3.8.7). Catalysed by acyl-CoA dehydrogenase: P8A20_08010, P8A20_29480.
- 3-Methylcrotonyl-CoA <=> 3-Methylglutaconyl-CoA. ATP + 3-Methylcrotonyl-CoA + HCO3- <=> ADP + Orthophosphate + 3-Methylglutaconyl-CoA (R04138, EC 6.4.1.4). Catalysed by 3-methylcrotonyl-CoA carboxylase alpha subunit: P8A20_23215.
- Oxaloacetate <=> L-Aspartate. L-Aspartate + 2-Oxoglutarate <=> Oxaloacetate + L-Glutamate (R00355, EC 2.6.1.1). Catalysed by aspartate aminotransferase: P8A20_14615, P8A20_28300.
- Pyruvate <=> L-Alanine. L-Alanine + 2-Oxoglutarate <=> Pyruvate + L-Glutamate (R00258, EC 2.6.1.2). Catalysed by alanine-synthesizing transaminase: P8A20_13125, P8A20_27855.
- Anthraniloyl-CoA <=> 2-Methylquinolin-4-ol. Anthraniloyl-CoA + 2 Malonyl-CoA <=> 2-Methylquinolin-4-ol + 3 CO2 + 3 CoA (R12049, EC 2.3.1.-). Catalysed by acyl carrier protein: P8A20_25670.
- Indoleglycerol phosphate <=> Indole. Indoleglycerol phosphate <=> Indole + D-Glyceraldehyde 3-phosphate (R02340, EC 4.2.1.20). Catalysed by tryptophan synthase alpha chain: trpA (P8A20_27570).
- Acetyl phosphate <=> Acetyl-CoA. Acetyl-CoA + Orthophosphate <=> CoA + Acetyl phosphate (R00230, EC 2.3.1.8). Catalysed by phosphate acetyltransferase: pta (P8A20_11100).
- 5,10-Methylenetetrahydrofolate <=> 5-Methyltetrahydrofolate. 5-Methyltetrahydrofolate + NAD+ <=> 5,10-Methylenetetrahydrofolate + NADH + H+ (R07168, EC 1.5.1.54). Catalysed by methylenetetrahydrofolate reductase (NADH): metF (P8A20_27185).
- L-4-Hydroxyphenylglycine + L-Arginine + L-Serine <=> Nocardicin G. 5 ATP + 3 L-4-Hydroxyphenylglycine + L-Arginine + L-Serine + H2O <=> 5 AMP + 5 Diphosphate + Nocardicin G + L-4-Hydroxyphenylglycyl-L-arginine (R10880). Catalysed by MbtH protein: P8A20_02815, P8A20_07820, P8A20_25390, P8A20_33920, P8A20_36460.
- Thiamin monophosphate <=> Thiamine. Thiamin monophosphate + H2O <=> Thiamine + Orthophosphate (R02135, EC 3.1.3.100). Catalysed by ribosome biogenesis GTPase / thiamine phosphate phosphatase: rsgA (P8A20_06165), rsgA (P8A20_12060).
- 2-trans,6-trans-Farnesal <=> Farnesoic acid. 2-trans,6-trans-Farnesal + NAD+ + H2O <=> Farnesoic acid + NADH + H+ (R08146, EC 1.2.1.3). Catalysed by aldehyde dehydrogenase (NAD+): P8A20_20440.
